One subsystem of Shigella dysenteriae Sd197 (cnapy-org/metabolic-pathway-maps), a genome-scale metabolic model of Shigella dysenteriae Sd197: 13 reactions and 12 genes.

reaction | equation | compartment | EC | gene rule | PMID
D-serine dehydrogenase | Nicotinamide adenine dinucleotide phosphate + D-Serine <-> 2-Aminomalonate semialdehyde + H+ + Nicotinamide adenine dinucleotide phosphate - reduced | cytosol | - | ydfG | -
L-serine dehydrogenase | Nicotinamide adenine dinucleotide phosphate + L-Serine <-> 2-Aminomalonate semialdehyde + H+ + Nicotinamide adenine dinucleotide phosphate - reduced | cytosol | 1.1.1.276 | ydfG | -
Glycerate kinase | ATP + (R)-Glycerate -> D-Glycerate 2-phosphate + ADP + H+ | cytosol | 2.7.1.165, 2.7.1.31 | yhaD | -
N-methyltryptophan oxidase | N-Methyltryptophan + H2O + O2 -> Formaldehyde + Hydrogen peroxide + L-Tryptophan | cytosol | 1.5.3.2 | solA | -
Phosphoglycerate dehydrogenase | 3-Phospho-D-glycerate + Nicotinamide adenine dinucleotide -> 3-Phosphohydroxypyruvate + H+ + Nicotinamide adenine dinucleotide - reduced | cytosol | 1.1.1.95 | serA | -
Phosphoserine transaminase | 3-Phosphohydroxypyruvate + L-Glutamate -> 2-Oxoglutarate + O-Phospho-L-serine | cytosol | 2.6.1.52 | serC | -
Phosphoserine phosphatase (L-serine) | H2O + O-Phospho-L-serine -> Phosphate + L-Serine | cytosol | 3.1.3.3 | serB | -
Glycine hydroxymethyltransferase, reversible | L-Serine + 5,6,7,8-Tetrahydrofolate <-> Glycine + H2O + 5,10-Methylenetetrahydrofolate | cytosol | 2.1.2.1 | glyA | -
Glycine C-acetyltransferase | Acetyl-CoA + Glycine <-> L-2-Amino-3-oxobutanoate + Coenzyme A | cytosol | 2.3.1.29, 2.3.1.37 | kbl | -
L-serine deaminase | L-Serine -> Ammonium + Pyruvate | cytosol | 4.3.1.15, 4.3.1.17, 4.3.1.19 | sdaB or sdaA | -
Sarcosine oxidase | H2O + O2 + Sarcosine -> Formaldehyde + Glycine + Hydrogen peroxide | cytosol | 1.5.3.1 | solA | -
D-serine deaminase | D-Serine -> Ammonium + Pyruvate | cytosol | 4.3.1.18 | dsdA | -
L-threonine dehydrogenase | Nicotinamide adenine dinucleotide + L-Threonine -> L-2-Amino-3-oxobutanoate + H+ + Nicotinamide adenine dinucleotide - reduced | cytosol | 1.1.1.103 | tdh | -

Genes: ydfG, glyA, kbl, yhaD, solA, serA, serC, serB, dsdA, sdaB, sdaA, tdh

Subsystem: Glycine and Serine Metabolism